Listeria innocua Clip11262 SEED model (ModelSEED/ProjectNotebooks): Coenzyme A Biosynthesis
Organism: Listeria innocua Clip11262
10 reactions and 10 genes.

1. 5,10-Methylenetetrahydrofolate:3-methyl-2-oxobutanoate (rxn00912), EC 2.1.2.11
   H2O + 3-Methyl-2-oxobutanoate + 5-10-Methylenetetrahydrofolate ⇌ Tetrahydrofolate + 2-Dehydropantoate  (cytosol)
   Genes: peg.2003

2. (R)-Pantoate:NADP+ 2-oxidoreductase (rxn01790), EC 1.1.1.169
   NADP + Pantoate ⇌ NADPH + H+ + 2-Dehydropantoate  (cytosol)
   Genes: (peg.2080) or (peg.2139)

3. L-Aspartate 1-carboxy-lyase (rxn00346), EC 4.1.1.11
   L-Aspartate + H+ → CO2 + beta-Alanine  (cytosol)
   Genes: peg.2001

4. (R)-Pantoate:beta-alanine ligase (AMP-forming) (rxn01791), EC 6.3.2.1
   ATP + beta-Alanine + Pantoate → PPi + AMP + PAN  (cytosol)
   Genes: peg.2002

5. ATP:pantothenate 4'-phosphotransferase (rxn12510), EC 2.7.1.33
   ATP + PAN ⇌ ADP + 4-phosphopantothenate  (cytosol)
   Genes: (peg.251) or (peg.915)

6. (R)-4'-Phosphopantothenate:L-cysteine ligase (rxn12512), EC 6.3.2.5
   ATP + L-Cysteine + 4-phosphopantothenate → PPi + AMP + (R)-4'-Phosphopantothenoyl-L-cysteine  (cytosol)
   Genes: peg.1926

7. N-[(R)-4'-Phosphopantothenoyl]-L-cysteine carboxy-lyase (rxn02341), EC 4.1.1.36
   H+ + (R)-4'-Phosphopantothenoyl-L-cysteine → CO2 + Phosphopantetheine  (cytosol)
   Genes: peg.1926

8. ATP:pantetheine-4'-phosphate adenylyltransferase (rxn02175), EC 2.7.7.3
   ATP + Phosphopantetheine ⇌ PPi + Dephospho-CoA  (cytosol)
   Genes: peg.2145

9. ATP:dephospho-CoA 3'-phosphotransferase (rxn00100), EC 2.7.1.24
   ATP + Dephospho-CoA → ADP + CoA  (cytosol)
   Genes: peg.1587

10. phosphopantothenate-cysteine ligase (rxn09177), EC 6.3.2.5
   CTP + L-Cysteine + 4-phosphopantothenate → PPi + CMP + (R)-4'-Phosphopantothenoyl-L-cysteine  (cytosol)
   Genes: peg.1926